One subsystem of KBase model GCF_000152825.2, a genome-scale metabolic model of Parvularcula bermudensis HTCC2503: 9 reactions and 5 genes.
The model file names no subsystems; reactions are grouped by the subsystem or pathway that their identifiers have in BiGG, VMH, KEGG or MetaCyc, so a group may be only a fragment of its pathway.

1. D-ribulose 5-phosphate formate-lyase (L-3,4-dihydroxybutan-2-one 4-phosphate-forming), EC 4.1.99.12
   D-Ribulose5-phosphate => Formate + H+ + 3-4-dihydroxy-2-butanone4-phosphate  (cytosol)
   Genes: PB2503_RS02220
   KEGG R07281

2. 5-amino-6-(D-ribitylamino)uracil butanedionetransferase, EC 2.5.1.78
   4--1-D-Ribitylamino-5-aminouracil + 3-4-dihydroxy-2-butanone4-phosphate <=> 2 H2O + Phosphate + H+ + 6-7-Dimethyl-8--1-D-ribityllumazine  (cytosol)
   Genes: PB2503_RS02215
   KEGG R04457

3. 6,7-Dimethyl-8-(1-D-ribityl)lumazine:6,7-dimethyl-8-(1-D-ribityl)lumazine 2,3-butanediyltransferase, EC 2.5.1.9
   H+ + 2 6-7-Dimethyl-8--1-D-ribityllumazine => Riboflavin + 4--1-D-Ribitylamino-5-aminouracil  (cytosol)
   Genes: PB2503_RS02225
   KEGG R00066

4. ATP:riboflavin 5'-phosphotransferase, EC 2.7.1.26
   ATP + Riboflavin <=> ADP + FMN + H+  (cytosol)
   Genes: PB2503_RS02185
   KEGG R00549

5. ATP:FMN adenylyltransferase, EC 2.7.7.2
   ATP + FMN => PPi + FAD  (cytosol)
   Genes: PB2503_RS02185
   KEGG R00161

6. GTP 7,8-8,9-dihydrolase (diphosphate-forming), EC 3.5.4.25
   3 H2O + GTP => PPi + Formate + 3 H+ + 2,5-Diamino-6-(5'-phosphoribosylamino)-4-pyrimidineone  (cytosol)
   Genes: PB2503_RS02220
   KEGG R00425

7. 2,5-Diamino-6-hydroxy-4-(5-phosphoribosylamino)-pyrimidine 2-aminohydrolase, EC 3.5.4.26
   H2O + H+ + 2,5-Diamino-6-(5'-phosphoribosylamino)-4-pyrimidineone => NH3 + 5-Amino-6--5-phosphoribosylaminouracil  (cytosol)
   Genes: PB2503_RS02230
   KEGG R03459

8. 5-amino-6-(5-phosphoribitylamino)uracil:NADP+ 1'-oxidoreductase, EC 1.1.1.193
   NADP + 5-Amino-6--5-phosphoribitylaminouracil <=> NADPH + H+ + 5-Amino-6--5-phosphoribosylaminouracil  (cytosol)
   Genes: PB2503_RS02230
   KEGG R03458

9. pyrimidine phosphatase, EC 3.1.3.-, 3.1.3.104
   H2O + 5-Amino-6--5-phosphoribitylaminouracil => Phosphate + 4--1-D-Ribitylamino-5-aminouracil  (cytosol)
   KEGG R07280

Subsystem: Riboflavin metabolism